777.26 (emmamglass/PATHGENN): Sulfur metabolism
Organism: Coxiella burnetii
4 reactions and 8 genes.
The model file names no subsystems; reactions are grouped by the subsystem or pathway that their identifiers have in BiGG, VMH, KEGG or MetaCyc, so a group may be only a fragment of its pathway.
The model names genes by KEGG entries, such as cbd:CBUD_0604. These are probably homologs, not this organism's own genes.

1. Phosphoadenylyl-Sulfate Reductase (Thioredoxin) (rxn33736_c), EC 1.8.4.8
   3-phosphoadenylylsulfate + trdrd <=> Sulfite + trdox + Adenosine 3-5-bisphosphate + H+  (cytosol)
   Genes: cbd:CBUD_0604

2. thiosulfate:cyanide sulfurtranserase (rxn01416_c), EC 2.8.1.1
   HCN + H2S2O3 <=> Thiocyanate + H+ + Sulfite  (cytosol)
   Genes: apel:CA267_009740 or cbu:CBU_0587 or frx:F7310_00590 or ksd:KS2013_81

3. 3'-Phospho-5'-Adenylyl Sulfate 3'-Phosphohydrolase (rxn33222_c), EC 3.1.3.7
   H2O + 3-phosphoadenylylsulfate => Phosphate + APS  (cytosol)
   Genes: cbs:COXBURSA331_A0819 or cbs:COXBURSA331_A0712

4. thiosulfate:6-decylubiquinone oxidoreductase (rxn04961_c), EC 1.8.5.2
   Decylubiquinone + 2 H2S2O3 <=> Decylubiquinol + Tetrathionate  (cytosol)
   Genes: clg:Calag_1231

Genes: cbd:CBUD_0604, cbs:COXBURSA331_A0819, cbs:COXBURSA331_A0712, apel:CA267_009740, cbu:CBU_0587, frx:F7310_00590, ksd:KS2013_81, clg:Calag_1231